Peptidoglycan biosynthesis in Desulfovibrio africanus str. Walvis Bay
Subsystem of Path2Models BMID000000141461, a genome-scale metabolic model of Desulfovibrio africanus str. Walvis Bay. It holds 14 reactions and 12 genes.
The model assigns no subsystems; reactions are grouped by the KEGG pathway of their KEGG reaction, so a group may be only a fragment of its pathway. Arrows are two-way because the pipeline did not curate directions.

- H(+) + UDP-N-acetylmuramoyl-L-alanyl-D-glutamyl-6-carboxy-L-lysyl-D-alanyl-D-alanine + ADP + phosphate <=> UDP-N-acetylmuramoyl-L-alanyl-D-gamma-glutamyl-meso-2,6-diaminoheptanedioate(4-) + ATP + D-alanyl-D-alanine in the intracellular. UDP-N-acetylmuramoyl-L-alanyl-D-glutamyl-meso-2,6-diaminoheptanedioate:D-alanyl-D-alanine ligase(ADP-forming) (EC 6.3.2.10, 6.3.2.15), encoded by Desaf_3412.
- H(+) + D-alanyl-D-alanine + ADP + phosphate <=> 2 D-alanine zwitterion + ATP in the intracellular. D-alanine:D-alanine ligase (ADP-forming) (EC 6.3.2.4), encoded by Desaf_0137 or Desaf_2082 or Desaf_2083.
- H(+) + ADP + UDP-N-acetyl-alpha-D-muramoyl-L-alanyl-gamma-D-glutamyl-L-lysyl-D-alanyl-D-alanine + phosphate <=> ATP + D-alanyl-D-alanine + UDP-N-acetylmuramoyl-L-alanyl-D-gamma-glutamyl-L-lysine(3-) in the intracellular. UDP-N-acetylmuramoyl-L-alanyl-D-glutamyl-L-lysine:alanyl-D-alanine ligase (ADP-forming) (EC 6.3.2.10), encoded by Desaf_3412.
- H(+) + UDP-N-acetylmuramoyl-L-alanyl-D-gamma-glutamyl-meso-2,6-diaminoheptanedioate(4-) + ADP + phosphate <=> ATP + meso-2,6-diaminopimelic acid dizwitterion + UDP-N-acetylmuramoyl-L-alanyl-D-glutamate(4-) in the intracellular. UDP-N-acetylmuramoyl-L-alanyl-D-glutamate:(L)-meso-2,6-diaminoheptanedioate gamma-ligase (ADP-forming) (EC 6.3.2.13), encoded by Desaf_3413.
- H(+) + ADP + phosphate + UDP-N-acetylmuramoyl-L-alanyl-D-glutamate(4-) <=> UDP-N-acetylmuramoyl-L-alaninate(3-) + ATP + D-glutamate in the intracellular. UDP-N-acetylmuramoyl-L-alanine:D-glutamate ligase(ADP-forming) (EC 6.3.2.9), encoded by Desaf_3410.
- H(+) + UDP-N-acetylmuramoyl-L-alaninate(3-) + ADP + phosphate <=> ATP + L-alanine zwitterion + UDP-N-acetyl-alpha-D-muramate in the intracellular. UDP-N-acetylmuramate:L-alanine ligase (ADP-forming) (EC 6.3.2.8), encoded by Desaf_3407.
- H(+) + NADH(2-) + UDP-N-acetyl-3-O-(1-carboxylatovinyl)-alpha-D-glucosamine <=> UDP-N-acetyl-alpha-D-muramate + NAD(+) in the intracellular. UDP-N-acetylmuramate:NADP+ oxidoreductase (EC 1.1.1.158), encoded by Desaf_3406.
- H(+) + UDP-N-acetyl-3-O-(1-carboxylatovinyl)-alpha-D-glucosamine + NADPH <=> NADP(+) + UDP-N-acetyl-alpha-D-muramate in the intracellular. UDP-N-acetylmuramate:NADP+ oxidoreductase (EC 1.1.1.158), encoded by Desaf_3406.
- H2O + Undecaprenyl diphosphate <=> H(+) + ditrans,octacis-undecaprenyl phosphate + phosphate in the intracellular. undecaprenyl-diphosphate phosphohydrolase (EC 3.6.1.27), encoded by Desaf_3009.
- undecaprenyldiphosphonato-N-acetylmuramoyl-L-alanyl-D-gamma-glutamyl-L-lysyl-D-alanyl-D-alanine + UMP(2-) <=> UDP-N-acetyl-alpha-D-muramoyl-L-alanyl-gamma-D-glutamyl-L-lysyl-D-alanyl-D-alanine + ditrans,octacis-undecaprenyl phosphate in the intracellular. UDPMurAc(oyl-L-Ala-D-gamma-Glu-L-Lys-D-Ala-D-Ala):undecaprenyl-phosphate phospho-N-acetylmuramoyl-pentapeptide-transferase (EC 2.7.8.13), encoded by Desaf_3411.
- UDP-N-acetylmuramoyl-L-alanyl-D-glutamyl-6-carboxy-L-lysyl-D-alanyl-D-alanine + ditrans,octacis-undecaprenyl phosphate <=> N-acetylmuramoyl-L-alanyl-D-glutamyl-meso-2,6-diaminopimelyl-D-alanyl-D-alanine-diphosphoundecaprenol + UMP(2-) in the intracellular. UDP-N-acetylmuramoyl-L-alanyl-gamma-D-glutamyl-meso-2,6-diaminopimeloyl-D-alanyl-D-alanine:undecaprenyl-phosphate phospho-N-acetylmuramoyl-pentapeptide-transferase (EC 2.7.8.13), encoded by Desaf_3411.
- H(+) + N-acetylmuramoyl-L-alanyl-D-glutamyl-meso-2,6-diaminopimelyl-D-alanyl-D-alanine-diphosphoundecaprenyl-N-acetylglucosamine + UDP <=> N-acetylmuramoyl-L-alanyl-D-glutamyl-meso-2,6-diaminopimelyl-D-alanyl-D-alanine-diphosphoundecaprenol + UDP-N-acetyl-alpha-D-glucosamine(2-) in the intracellular. UDP-N-acetyl-D-glucosamine:undecaprenyl-diphospho-N-acetylmuramoyl-L-alanyl-gamma-D-glutamyl-meso-2,6-diaminopimeloyl-D-alanyl-D-alanine 4-beta-N-acetylglucosaminlytransferase (EC 2.4.1.227), encoded by Desaf_3408.
- UDP-N-acetyl-alpha-D-glucosamine(2-) + phosphoenolpyruvate <=> UDP-N-acetyl-3-O-(1-carboxylatovinyl)-alpha-D-glucosamine + phosphate in the intracellular. Phosphoenolpyruvate:UDP-N-acetyl-D-glucosamine 1-carboxyvinyl-transferase (EC 2.5.1.7), encoded by Desaf_0070.
- H(+) + undecaprenyldiphosphonato-N-acetyl-(N-acetylglucosaminyl)muramoyl-L-alanyl-gamma-D-glutamyl-L-lysyl-D-alanyl-D-alanine + UDP <=> undecaprenyldiphosphonato-N-acetylmuramoyl-L-alanyl-D-gamma-glutamyl-L-lysyl-D-alanyl-D-alanine + UDP-N-acetyl-alpha-D-glucosamine(2-) in the intracellular. UDP-N-acetyl-D-glucosamine:N-acetyl-alpha-D-muramyl(oyl-L-Ala-gamma-D-Glu-L-Lys-D-Ala-D-Ala)-diphosphoundecaprenol 4-beta-N-acetylglucosaminlytransferase (EC 2.4.1.227), encoded by Desaf_3408.

Genes: Desaf_3412, Desaf_3413, Desaf_3407, Desaf_3410, Desaf_0137, Desaf_2082, Desaf_2083, Desaf_0070, Desaf_3406, Desaf_3009, Desaf_3408, Desaf_3411